One subsystem of Peptoniphilus_3 (cgj-tang/MAMBO_MCMC_run), a genome-scale metabolic model of an organism or community that the file does not name: 4 reactions and 2 genes.
The model file names no subsystems; reactions are grouped by the subsystem or pathway that their identifiers have in BiGG, VMH, KEGG or MetaCyc, so a group may be only a fragment of its pathway.

reaction | equation | compartment | EC | gene rule | PMID
O-Phospho-4-hydroxy-L-threonine phospho-lyase (adding water) | H2O + 4-(Phosphonooxy)-threonine -> Phosphate + H+ + 4-Hydroxy-L-threonine | cytosol_0 | 4.2.3.1 | kb|g.2465.peg.1274 | -
D-erythrose 4-phosphate:NAD+ oxidoreductase | H2O + NAD + D-Erythrose4-phosphate -> NADH + 2 H+ + 4-Phosphoerythronate | cytosol_0 | 1.2.1.72 | kb|g.2465.peg.964 | -
rxn05116 | H+ + 2-Amino-3-oxo-4-phosphonooxybutyrate -> CO2 + 3-Amino-2-oxopropyl phosphate | cytosol_0 | - | unknown gene | -
rxn05144 | L-Glutamine + Glyceraldehyde3-phosphate + D-Ribulose5-phosphate -> 3 H2O + Phosphate + Pyridoxal phosphate + L-Glutamate + 2 H+ | cytosol_0 | - | unknown gene | -

Genes: kb|g.2465.peg.1274, kb|g.2465.peg.964

Subsystem: Vitamin B6 metabolism